Purine synthesis in Enterobacter hormaechei FDAARGOS 68
Subsystem of AGORA2 Enterobacter hormaechei FDAARGOS 68, a genome-scale metabolic model of Enterobacter hormaechei FDAARGOS 68, version 2.01. It holds 13 reactions and 12 genes.

1. adenylsuccinate lyase, EC 4.3.2.2
   N6-(1,2-Dicarboxyethyl)-AMP ⇌ AMP + Fumarate  (cytosol)
   Genes: Enterobacter_hormaechei_FDAARGOS_68__.RAST.CDS.2385

2. adenylosuccinate lyase, EC 4.3.2.2
   (S)-2-[5-Amino-1-(5-phospho-D-ribosyl)imidazole-4-carboxamido]succinate ⇌ 5-Amino-1-(5-Phospho-D-ribosyl)imidazole-4-carboxamide + Fumarate  (cytosol)
   Genes: Enterobacter_hormaechei_FDAARGOS_68__.RAST.CDS.2385

3. Phosphoribosylaminoimidazolecarboxamide Formyltransferase, EC 2.1.2.3
   10-Formyltetrahydrofolate + 5-Amino-1-(5-Phospho-D-ribosyl)imidazole-4-carboxamide ⇌ 5-Formamido-1-(5-phospho-D-ribosyl)imidazole-4-carboxamide + 5,6,7,8-Tetrahydrofolate  (cytosol)
   Genes: Enterobacter_hormaechei_FDAARGOS_68__.RAST.CDS.3845 and Enterobacter_hormaechei_FDAARGOS_68__.RAST.CDS.3845

4. IMP Cyclohydrolase, EC 2.1.2.3, 3.5.4.10
   H2O + IMP ⇌ 5-Formamido-1-(5-phospho-D-ribosyl)imidazole-4-carboxamide  (cytosol)
   Genes: Enterobacter_hormaechei_FDAARGOS_68__.RAST.CDS.3845 and Enterobacter_hormaechei_FDAARGOS_68__.RAST.CDS.3845

5. Glutamine Phosphoribosyldiphosphate Amidotransferase, EC 2.4.2.14
   L-glutamine + H2O + 5-Phospho-alpha-D-ribose 1-diphosphate → L-glutamate + Diphosphate + 5-Phospho-beta-D-ribosylamine  (cytosol)
   Genes: Enterobacter_hormaechei_FDAARGOS_68__.RAST.CDS.1171

6. phosphoribosylglycinamide synthetase, EC 6.3.4.13
   ATP + Glycine + 5-Phospho-beta-D-ribosylamine → ADP + N1-(5-Phospho-D-ribosyl)glycinamide + H+ + phosphate  (cytosol)
   Genes: Enterobacter_hormaechei_FDAARGOS_68__.RAST.CDS.3846

7. phosphoribosylglycinamide formyltransferase, irreversible, EC 2.1.2.2
   10-Formyltetrahydrofolate + N1-(5-Phospho-D-ribosyl)glycinamide → N2-Formyl-N1-(5-phospho-D-ribosyl)glycinamide + H+ + 5,6,7,8-Tetrahydrofolate  (cytosol)
   Genes: Enterobacter_hormaechei_FDAARGOS_68__.RAST.CDS.1064

8. Phosphoribosylformylglycinamidine Synthase, EC 6.3.5.3
   ATP + N2-Formyl-N1-(5-phospho-D-ribosyl)glycinamide + L-glutamine + H2O → ADP + 2-(Formamido)-N1-(5-phospho-D-ribosyl)acetamidine + L-glutamate + H+ + phosphate  (cytosol)
   Genes: Enterobacter_hormaechei_FDAARGOS_68__.RAST.CDS.1000 and unknown gene and Enterobacter_hormaechei_FDAARGOS_68__.RAST.CDS.1000

9. phosphoribosylaminoimidazole synthase, EC 6.3.3.1
   ATP + 2-(Formamido)-N1-(5-phospho-D-ribosyl)acetamidine → ADP + 5-amino-1-(5-phospho-D-ribosyl)imidazole + 2 H+ + phosphate  (cytosol)
   Genes: Enterobacter_hormaechei_FDAARGOS_68__.RAST.CDS.1065

10. Phosphoribosylaminoimidazole carboxylase, EC 4.1.1.21
   5-amino-1-(5-phospho-D-ribosyl)imidazole + ATP + Bicarbonate → 5-amino-1-(5-phospho-D-ribosyl)imidazole-4-carboxylate + ADP + H+ + phosphate  (cytosol)
   Genes: Enterobacter_hormaechei_FDAARGOS_68__.RAST.CDS.3034 and Enterobacter_hormaechei_FDAARGOS_68__.RAST.CDS.3033

11. phosphoribosylaminoimidazolesuccinocarboxamide synthase, EC 6.3.2.6
   5-amino-1-(5-phospho-D-ribosyl)imidazole-4-carboxylate + L-aspartate + ATP → (S)-2-[5-Amino-1-(5-phospho-D-ribosyl)imidazole-4-carboxamido]succinate + ADP + H+ + phosphate  (cytosol)
   Genes: Enterobacter_hormaechei_FDAARGOS_68__.RAST.CDS.1082

12. GAR transformylase-T, EC 2.1.2.-
   ATP + Formate + N1-(5-Phospho-D-ribosyl)glycinamide → ADP + N2-Formyl-N1-(5-phospho-D-ribosyl)glycinamide + H+ + phosphate  (cytosol)
   Genes: Enterobacter_hormaechei_FDAARGOS_68__.RAST.CDS.1568

13. Insosine Kinase, EC 2.7.1.73
   ATP + Inosine → ADP + H+ + IMP  (cytosol)
   Genes: Enterobacter_hormaechei_FDAARGOS_68__.RAST.CDS.3054